# Microbial metabolism in diverse environments - Dermabacter hominis
KEGG pathway dhm01120
Organism: Dermabacter hominis (Prokaryotes > Bacteria > Actinomycetota > Dermabacter)
Genes are placed on KEGG's reference pathway by orthology. The organism may not use every step.
Class: Pathway map

Pentose phosphate pathway, non-oxidative phase, fructose-6P => ribose-5P (module M00007, complete in this genome)
Step 1: D-Fructose 6-phosphate + D-Glyceraldehyde 3-phosphate <=> D-Erythrose 4-phosphate + D-Xylulose 5-phosphate (R01067, EC 2.2.1.1). Catalysed by transketolase: tkt (CYJ49_000510).
Step 2: D-Erythrose 4-phosphate + D-Fructose 6-phosphate <=> Sedoheptulose 7-phosphate + D-Glyceraldehyde 3-phosphate. Sedoheptulose 7-phosphate + D-Glyceraldehyde 3-phosphate <=> D-Erythrose 4-phosphate + D-Fructose 6-phosphate (R08575, EC 2.2.1.2). Catalysed by transaldolase: tal (CYJ49_000505).
Step 3: Sedoheptulose 7-phosphate + D-Glyceraldehyde 3-phosphate <=> D-Ribose 5-phosphate + D-Xylulose 5-phosphate (R01641, EC 2.2.1.1). Catalysed by transketolase: tkt.
Step 4: D-Xylulose 5-phosphate <=> D-Ribulose 5-phosphate. D-Ribulose 5-phosphate <=> D-Xylulose 5-phosphate (R01529, EC 5.1.3.1). Catalysed by ribulose-phosphate 3-epimerase: rpe (CYJ49_000735).
Step 5: D-Ribulose 5-phosphate <=> D-Ribose 5-phosphate. D-Ribose 5-phosphate <=> D-Ribulose 5-phosphate (R01056, EC 5.3.1.6). Catalysed by ribose 5-phosphate isomerase B: CYJ49_002265.

Phosphate acetyltransferase-acetate kinase pathway, acetyl-CoA => acetate (module M00579, complete in this genome)
Step 1: Acetyl-CoA <=> Acetyl phosphate. Acetyl-CoA + Orthophosphate <=> CoA + Acetyl phosphate (R00230, EC 2.3.1.8). Catalysed by phosphate acetyltransferase: pta (CYJ49_003980).
Step 2: Acetyl phosphate <=> Acetate. ATP + Acetate <=> ADP + Acetyl phosphate (R00315, EC 2.7.2.1). Catalysed by acetate kinase: CYJ49_003985.

Reductive pentose phosphate cycle (Calvin cycle) (module M00165, partly present)
Step 1: CO2 + D-Ribulose 1,5-bisphosphate <=> 3-Phospho-D-glycerate. Reaction R00024. No gene is listed for this step.
Step 2: 3-Phospho-D-glycerate <=> 3-Phospho-D-glyceroyl phosphate. ATP + 3-Phospho-D-glycerate <=> ADP + 3-Phospho-D-glyceroyl phosphate (R01512, EC 2.7.2.3). Catalysed by phosphoglycerate kinase: CYJ49_000475.
Step 3: 3-Phospho-D-glyceroyl phosphate <=> D-Glyceraldehyde 3-phosphate. D-Glyceraldehyde 3-phosphate + Orthophosphate + NAD+ <=> 3-Phospho-D-glyceroyl phosphate + NADH + H+ (R01061, EC 1.2.1.12). Catalysed by glyceraldehyde 3-phosphate dehydrogenase (phosphorylating): gap (CYJ49_000470).
Step 4: D-Glyceraldehyde 3-phosphate <=> Glycerone phosphate (R01015, EC 5.3.1.1). Catalysed by triosephosphate isomerase (TIM): tpiA (CYJ49_000480), CYJ49_004910.
Step 5: D-Glyceraldehyde 3-phosphate + Glycerone phosphate <=> D-Fructose 1,6-bisphosphate. D-Fructose 1,6-bisphosphate <=> Glycerone phosphate + D-Glyceraldehyde 3-phosphate (R01068, EC 4.1.2.13). Catalysed by fructose-bisphosphate aldolase, class II: CYJ49_004915, fbaA (CYJ49_007370).
Step 6: D-Fructose 1,6-bisphosphate <=> D-Fructose 6-phosphate. Reaction R00762. No gene is listed for this step.
Step 7: D-Fructose 6-phosphate + D-Glyceraldehyde 3-phosphate <=> D-Erythrose 4-phosphate + D-Xylulose 5-phosphate. Reaction R01067 (tkt), as in step 1 of module M00007.
Step 8: D-Erythrose 4-phosphate + Glycerone phosphate <=> Sedoheptulose 1,7-bisphosphate. Sedoheptulose 1,7-bisphosphate <=> Glycerone phosphate + D-Erythrose 4-phosphate (R01829, EC 4.1.2.13). Catalysed by fructose-bisphosphate aldolase, class II: CYJ49_004915, fbaA.
Step 9: From the product of step 7: D-Erythrose 4-phosphate + D-Fructose 6-phosphate <=> Sedoheptulose 7-phosphate + D-Glyceraldehyde 3-phosphate. Reaction R08575 (tal), as in step 2 of module M00007.
Step 10: From the product of step 8: Sedoheptulose 1,7-bisphosphate <=> Sedoheptulose 7-phosphate. Reaction R01845. No gene is listed for this step.
Step 11: Sedoheptulose 7-phosphate + D-Glyceraldehyde 3-phosphate <=> D-Ribose 5-phosphate + D-Xylulose 5-phosphate. Reaction R01641 (tkt), as in step 3 of module M00007.
Step 12: D-Ribose 5-phosphate <=> D-Ribulose 5-phosphate. Reaction R01056 (CYJ49_002265), as in step 5 of module M00007.
Step 13: From the product of step 11: D-Xylulose 5-phosphate <=> D-Ribulose 5-phosphate. Reaction R01529 (rpe), as in step 4 of module M00007.
Step 14: D-Ribulose 5-phosphate <=> D-Ribulose 1,5-bisphosphate. Reaction R01523. No gene is listed for this step.

Pentose phosphate pathway (Pentose phosphate cycle) (module M00004, partly present)
Step 1: beta-D-Glucose 6-phosphate <=> D-Glucono-1,5-lactone 6-phosphate. Reaction R02736 or R10907. No gene is listed for this step.
Step 2: D-Glucono-1,5-lactone 6-phosphate <=> 6-Phospho-D-gluconate. Reaction R02035. No gene is listed for this step.
Step 3: 6-Phospho-D-gluconate <=> D-Ribulose 5-phosphate. 6-Phospho-D-gluconate + NADP+ <=> D-Ribulose 5-phosphate + CO2 + NADPH + H+ (R01528, EC 1.1.1.44). Catalysed by 6-phosphogluconate dehydrogenase: gndA (CYJ49_004335). Alternatively: 6-Phospho-D-gluconate + NAD+ <=> D-Ribulose 5-phosphate + CO2 + NADH + H+ (R10221, EC 1.1.1.343). Catalysed by 6-phosphogluconate dehydrogenase: gndA.
Step 4: D-Ribulose 5-phosphate <=> D-Xylulose 5-phosphate. Reaction R01529 (rpe), as in step 4 of module M00007.
Step 5: From the product of step 3: D-Ribulose 5-phosphate <=> D-Ribose 5-phosphate. Reaction R01056 (CYJ49_002265), as in step 5 of module M00007.
Step 6: D-Ribose 5-phosphate + D-Xylulose 5-phosphate <=> Sedoheptulose 7-phosphate + D-Glyceraldehyde 3-phosphate. Reaction R01641 (tkt), as in step 3 of module M00007.
Step 7: Sedoheptulose 7-phosphate + D-Glyceraldehyde 3-phosphate <=> D-Erythrose 4-phosphate + D-Fructose 6-phosphate. Reaction R08575 (tal), as in step 2 of module M00007.
Step 8: D-Erythrose 4-phosphate + D-Xylulose 5-phosphate <=> D-Fructose 6-phosphate + D-Glyceraldehyde 3-phosphate. Reaction R01067 (tkt), as in step 1 of module M00007.
Step 9: D-Fructose 6-phosphate <=> alpha-D-Glucose 6-phosphate. alpha-D-Glucose 6-phosphate <=> D-Fructose 6-phosphate (R13199, EC 5.3.1.9). Catalysed by glucose-6-phosphate isomerase: pgi (CYJ49_002620).
Step 10: alpha-D-Glucose 6-phosphate <=> beta-D-Glucose 6-phosphate (R02739, EC 5.1.3.15, 5.3.1.9). Catalysed by glucose-6-phosphate 1-epimerase: CYJ49_000115; glucose-6-phosphate isomerase: pgi.

C4-dicarboxylic acid cycle, NADP - malic enzyme type (module M00172, partly present)
Step 1: Phosphoenolpyruvate <=> Oxaloacetate. Orthophosphate + Oxaloacetate <=> H2O + Phosphoenolpyruvate + CO2 (R00345, EC 4.1.1.31). Catalysed by phosphoenolpyruvate carboxylase: ppc (CYJ49_006925).
Step 2: Oxaloacetate <=> (S)-Malate. Reaction R00343. No gene is listed for this step.
Step 3: (S)-Malate <=> Pyruvate + CO2. Reaction R00216. No gene is listed for this step.
Step 4: Pyruvate <=> Phosphoenolpyruvate. ATP + Pyruvate + Orthophosphate <=> AMP + Phosphoenolpyruvate + Diphosphate (R00206, EC 2.7.9.1). Catalysed by pyruvate, orthophosphate dikinase: ppdK (CYJ49_007470).

Further reactions
- Propanoyl-CoA <=> (S)-Methylmalonyl-CoA. ATP + Propanoyl-CoA + HCO3- <=> ADP + Orthophosphate + (S)-Methylmalonyl-CoA (R01859, EC 6.4.1.3). Catalysed by propionyl-CoA/long-chain acyl-CoA carboxylase carboxyl transferase subunit: CYJ49_009010.
- Fumarate <=> (S)-Malate. (S)-Malate <=> Fumarate + H2O (R01082, EC 4.2.1.2). Catalysed by fumarate hydratase, class II: CYJ49_003030.
- Acetaldehyde <=> Acetyl-CoA. Acetaldehyde + CoA + NAD+ <=> Acetyl-CoA + NADH + H+ (R00228, EC 1.2.1.10). Catalysed by acetaldehyde dehydrogenase / alcohol dehydrogenase: adhE (CYJ49_003460).
- Succinate <=> Succinyl-CoA. ATP + Succinate + CoA <=> ADP + Orthophosphate + Succinyl-CoA (R00405, EC 6.2.1.5). Catalysed by succinyl-CoA synthetase alpha subunit: sucD (CYJ49_003790); succinyl-CoA synthetase beta subunit: sucC (CYJ49_003795).
- 2-Oxoglutarate <=> Isocitrate. Isocitrate + NADP+ <=> 2-Oxoglutarate + CO2 + NADPH + H+ (R00267, EC 1.1.1.42). Catalysed by isocitrate dehydrogenase: CYJ49_002635.
- Isocitrate <=> cis-Aconitate. Isocitrate <=> cis-Aconitate + H2O (R01900, EC 4.2.1.3). Catalysed by aconitate hydratase A / 2-methylisocitrate dehydratase: acnA (CYJ49_000200).
- cis-Aconitate <=> Citrate. Citrate <=> cis-Aconitate + H2O (R01325, EC 4.2.1.3). Catalysed by aconitate hydratase A / 2-methylisocitrate dehydratase: acnA.
- Oxaloacetate + Acetyl-CoA <=> Citrate. Citrate + CoA <=> Acetyl-CoA + H2O + Oxaloacetate (R00351, EC 2.3.3.1). Catalysed by citrate synthase: CYJ49_002565.
- Isocitrate <=> Oxalosuccinate. Isocitrate + NADP+ <=> Oxalosuccinate + NADPH + H+ (R01899, EC 1.1.1.42). Catalysed by isocitrate dehydrogenase: CYJ49_002635.
- Oxalosuccinate <=> 2-Oxoglutarate. Oxalosuccinate <=> 2-Oxoglutarate + CO2 (R00268, EC 1.1.1.42). Catalysed by isocitrate dehydrogenase: CYJ49_002635.
- 2-Oxoglutarate <=> L-Glutamate. L-Glutamate + NADP+ + H2O <=> 2-Oxoglutarate + Ammonia + NADPH + H+ (R00248, EC 1.4.1.4). Catalysed by glutamate dehydrogenase (NADP+): gdhA (CYJ49_006315).
- Glycine <=> L-Serine. 5,10-Methylenetetrahydrofolate + Glycine + H2O <=> Tetrahydrofolate + L-Serine (R00945, EC 2.1.2.1). Catalysed by glycine hydroxymethyltransferase: glyA (CYJ49_008910).
- D-Glycerate <=> 2-Phospho-D-glycerate. D-Glycerate + ATP <=> 2-Phospho-D-glycerate + ADP (R08572, EC 2.7.1.165). Catalysed by glycerate 2-kinase: CYJ49_005315.
- 2-Phospho-D-glycerate <=> Phosphoenolpyruvate. 2-Phospho-D-glycerate <=> Phosphoenolpyruvate + H2O (R00658, EC 4.2.1.11). Catalysed by enolase 1/2/3: eno (CYJ49_001575).
- trans-Cinnamate <=> cis-3-(3-Carboxyethenyl)-3,5-cyclohexadiene-1,2-diol. trans-Cinnamate + Oxygen + NADH + H+ <=> cis-3-(3-Carboxyethenyl)-3,5-cyclohexadiene-1,2-diol + NAD+ (R06783, EC 1.14.12.19). Catalysed by 3-phenylpropionate/trans-cinnamate dioxygenase ferredoxin component: CYJ49_000260.
- Formate + Tetrahydrofolate <=> 10-Formyltetrahydrofolate. Tetrahydrofolate + Formate + ATP <=> ADP + Orthophosphate + 10-Formyltetrahydrofolate (R00943, EC 6.3.4.3). Catalysed by formate--tetrahydrofolate ligase: CYJ49_007630.
- 10-Formyltetrahydrofolate <=> 5,10-Methenyltetrahydrofolate. 5,10-Methenyltetrahydrofolate + H2O <=> 10-Formyltetrahydrofolate + H+ (R01655, EC 3.5.4.9). Catalysed by methylenetetrahydrofolate dehydrogenase (NADP+) / methenyltetrahydrofolate cyclohydrolase: CYJ49_008915.
- 5,10-Methenyltetrahydrofolate <=> 5,10-Methylenetetrahydrofolate. 5,10-Methylenetetrahydrofolate + NADP+ <=> 5,10-Methenyltetrahydrofolate + NADPH (R01220, EC 1.5.1.5). Catalysed by methylenetetrahydrofolate dehydrogenase (NADP+) / methenyltetrahydrofolate cyclohydrolase: CYJ49_008915.
- L-Aspartate <=> 4-Phospho-L-aspartate. ATP + L-Aspartate <=> ADP + 4-Phospho-L-aspartate (R00480, EC 2.7.2.4). Catalysed by aspartate kinase: CYJ49_004680.
- 4-Phospho-L-aspartate <=> L-Aspartate 4-semialdehyde. L-Aspartate 4-semialdehyde + Orthophosphate + NADP+ <=> 4-Phospho-L-aspartate + NADPH + H+ (R02291, EC 1.2.1.11). Catalysed by aspartate-semialdehyde dehydrogenase: CYJ49_004675.
- D-Galacturonate <=> D-Tagaturonate (R01983, EC 5.3.1.12). Catalysed by glucuronate isomerase: uxaC (CYJ49_004145).
- Glycerone <=> Glycerone phosphate. ATP + Glycerone <=> ADP + Glycerone phosphate (R01011, EC 2.7.1.29). Catalysed by triose/dihydroxyacetone kinase / FAD-AMP lyase (cyclizing): CYJ49_005535.
- D-Fructose 6-phosphate <=> D-Fructose 1,6-bisphosphate. ATP + D-Fructose 6-phosphate <=> ADP + D-Fructose 1,6-bisphosphate (R00756, EC 2.7.1.11). Catalysed by ATP-dependent phosphofructokinase / diphosphate-dependent phosphofructokinase: CYJ49_002625.
- Nitrite <=> Nitric oxide. Nitric oxide + H2O + Ferricytochrome c <=> Nitrite + Ferrocytochrome c + H+ (R00783, EC 1.7.2.1). Catalysed by nitrite reductase (NO-forming): CYJ49_003810.
- Nitrite <=> Nitric oxide. Nitric oxide + H2O + Oxidized azurin <=> Nitrite + Reduced azurin + H+ (R00785, EC 1.7.2.1). Catalysed by nitrite reductase (NO-forming): CYJ49_003810.
- Nitrite <=> Ammonia. Ammonia + 3 NAD+ + 2 H2O <=> Nitrite + 3 NADH + 3 H+ (R00787, EC 1.7.1.15). Catalysed by nitrite reductase (NADH) large subunit: nirB (CYJ49_001290); nitrite reductase (NADH) small subunit: nirD (CYJ49_001295).
- (Z)-But-2-ene-1,2,3-tricarboxylate <=> (2S,3R)-3-Hydroxybutane-1,2,3-tricarboxylate. (2S,3R)-3-Hydroxybutane-1,2,3-tricarboxylate <=> (Z)-But-2-ene-1,2,3-tricarboxylate + H2O (R04425, EC 4.2.1.99). Catalysed by aconitate hydratase A / 2-methylisocitrate dehydratase: acnA.
- (S)-Malate <=> Oxaloacetate. (S)-Malate + Quinone <=> Oxaloacetate + Hydroquinone (R00361, EC 1.1.5.4). Catalysed by malate dehydrogenase (quinone): mqo (CYJ49_001760).
- Pyruvate <=> Phosphoenolpyruvate. ATP + Pyruvate <=> ADP + Phosphoenolpyruvate (R00200, EC 2.7.1.40). Catalysed by pyruvate kinase: pyk (CYJ49_000365).
- Pyruvate <=> Acetyl-CoA. Pyruvate + CoA + NAD+ <=> Acetyl-CoA + CO2 + NADH + H+ (R00209, EC 1.2.1.104). Catalysed by pyruvate dehydrogenase E1 component: aceE (CYJ49_001000); dihydrolipoyl dehydrogenase: lpdA (CYJ49_000885); pyruvate dehydrogenase E2 component (dihydrolipoyllysine-residue acetyltransferase): sucB (CYJ49_000890).
- Pyruvate <=> Acetyl-CoA. Acetyl-CoA + Formate <=> CoA + Pyruvate (R00212, EC 2.3.1.54). Catalysed by formate C-acetyltransferase: CYJ49_003160.
- 2-Oxoglutarate <=> Succinyl-CoA. 2-Oxoglutarate + CoA + NAD+ <=> Succinyl-CoA + CO2 + NADH + H+ (R08549, EC 1.2.1.105). Catalysed by dihydrolipoyl dehydrogenase: lpdA; multifunctional 2-oxoglutarate metabolism enzyme: CYJ49_009615.
- L-Glutamate <=> L-Glutamyl-tRNA(Glu). tRNA(Glu) + L-Glutamate + ATP <=> L-Glutamyl-tRNA(Glu) + Diphosphate + AMP (R05578, EC 6.1.1.17). Catalysed by glutamyl-tRNA synthetase: CYJ49_005375, gltX (CYJ49_009990).
- L-Glutamyl-tRNA(Glu) <=> (S)-4-Amino-5-oxopentanoate. L-Glutamyl-tRNA(Glu) + NADPH + H+ <=> (S)-4-Amino-5-oxopentanoate + tRNA(Glu) + NADP+ (R04109, EC 1.2.1.70). Catalysed by glutamyl-tRNA reductase: CYJ49_007090.
- (S)-4-Amino-5-oxopentanoate <=> 5-Aminolevulinate. 5-Aminolevulinate <=> (S)-4-Amino-5-oxopentanoate (R02272, EC 5.4.3.8). Catalysed by glutamate-1-semialdehyde 2,1-aminomutase: hemL (CYJ49_007050).
- 5-Aminolevulinate <=> Porphobilinogen. 2 5-Aminolevulinate <=> Porphobilinogen + 2 H2O (R00036, EC 4.2.1.24). Catalysed by porphobilinogen synthase: hemB (CYJ49_007055).
- Porphobilinogen <=> Hydroxymethylbilane. 4 Porphobilinogen + H2O <=> Hydroxymethylbilane + 4 Ammonia (R00084, EC 2.5.1.61). Catalysed by hydroxymethylbilane synthase: hemC (CYJ49_007065).
- Hydroxymethylbilane <=> Uroporphyrinogen III. Hydroxymethylbilane <=> Uroporphyrinogen III + H2O (R03165, EC 4.2.1.75). Catalysed by uroporphyrinogen-III synthase: CYJ49_001280, CYJ49_007060.
- Uroporphyrinogen III <=> Precorrin 2. 2 S-Adenosyl-L-methionine + Uroporphyrinogen III <=> 2 S-Adenosyl-L-homocysteine + Precorrin 2 (R03194, EC 2.1.1.107). Catalysed by uroporphyrin-III C-methyltransferase: cobA (CYJ49_001285).
- D-Fructose 6-phosphate <=> D-Erythrose 4-phosphate. D-Fructose 6-phosphate + Orthophosphate <=> Acetyl phosphate + D-Erythrose 4-phosphate + H2O (R00761, EC 4.1.2.22). Catalysed by xylulose-5-phosphate/fructose-6-phosphate phosphoketolase: CYJ49_003580.
- D-Fructose 6-phosphate <=> D-Fructose 1,6-bisphosphate. Diphosphate + D-Fructose 6-phosphate <=> Orthophosphate + D-Fructose 1,6-bisphosphate (R00764, EC 2.7.1.90). Catalysed by diphosphate-dependent phosphofructokinase: CYJ49_009575; ATP-dependent phosphofructokinase / diphosphate-dependent phosphofructokinase: CYJ49_002625.
- D-Ribose 5-phosphate <=> 5-Phospho-alpha-D-ribose 1-diphosphate. ATP + D-Ribose 5-phosphate <=> AMP + 5-Phospho-alpha-D-ribose 1-diphosphate (R01049, EC 2.7.6.1). Catalysed by ribose-phosphate pyrophosphokinase: CYJ49_001600.
- L-Serine <=> 5,10-Methylenetetrahydromethanopterin. L-Serine + 5,6,7,8-Tetrahydromethanopterin <=> 5,10-Methylenetetrahydromethanopterin + Glycine + H2O (R09099, EC 2.1.2.1). Catalysed by glycine hydroxymethyltransferase: glyA.
- 2-Phospho-D-glycerate <=> 3-Phospho-D-glycerate (R01518, EC 5.4.2.11). Catalysed by 2,3-bisphosphoglycerate-dependent phosphoglycerate mutase: CYJ49_003895.
- alpha-D-Glucose 6-phosphate <=> beta-D-Fructose 6-phosphate (R02740, EC 5.3.1.9). Catalysed by glucose-6-phosphate isomerase: pgi.
- Formate <=> CO2. Formate + NAD+ <=> H+ + CO2 + NADH (R00519, EC 1.17.1.9). Catalysed by formate dehydrogenase iron-sulfur subunit: CYJ49_002325.
- D-Gluconic acid <=> 6-Phospho-D-gluconate. ATP + D-Gluconic acid <=> ADP + 6-Phospho-D-gluconate (R01737, EC 2.7.1.12). Catalysed by gluconokinase: CYJ49_002360.
- L-Aspartate 4-semialdehyde <=> (2S,4S)-4-Hydroxy-2,3,4,5-tetrahydrodipicolinate. L-Aspartate 4-semialdehyde + Pyruvate <=> (2S,4S)-4-Hydroxy-2,3,4,5-tetrahydrodipicolinate + H2O (R10147, EC 4.3.3.7). Catalysed by 4-hydroxy-tetrahydrodipicolinate synthase: CYJ49_006790, dapA (CYJ49_008475).
- Ammonia <=> L-Glutamine. ATP + L-Glutamate + Ammonia <=> ADP + Orthophosphate + L-Glutamine (R00253, EC 6.3.1.2). Catalysed by glutamine synthetase: glnA (CYJ49_000920), CYJ49_000935, CYJ49_005625.
- Acrylic acid <=> Acrylamide. Acrylic acid + Ammonia <=> Acrylamide + H2O (R05551, EC 3.5.1.4). Catalysed by amidase: CYJ49_004700.
- Thiosulfate <=> Sulfite. Thiosulfate + Cyanide ion <=> Sulfite + Thiocyanate (R01931, EC 2.8.1.1). Catalysed by thiosulfate/3-mercaptopyruvate sulfurtransferase: CYJ49_006740.
- D-Glucose 1-phosphate <=> UDP-glucose. UTP + D-Glucose 1-phosphate <=> Diphosphate + UDP-glucose (R00289, EC 2.7.7.9). Catalysed by UTP--glucose-1-phosphate uridylyltransferase: CYJ49_001260.
- UDP-glucose <=> UDP-glucuronate. UDP-glucose + H2O + 2 NAD+ <=> UDP-glucuronate + 2 NADH + 2 H+ (R00286, EC 1.1.1.22). Catalysed by UDPglucose 6-dehydrogenase: CYJ49_004660.
- Ethanol <=> Acetaldehyde. Ethanol + NADP+ <=> Acetaldehyde + NADPH + H+ (R00746, EC 1.1.1.2). Catalysed by alcohol dehydrogenase (NADP+): CYJ49_007355.
- Ethanol <=> Acetaldehyde. Ethanol + NAD+ <=> Acetaldehyde + NADH + H+ (R00754, EC 1.1.1.1). Catalysed by acetaldehyde dehydrogenase / alcohol dehydrogenase: adhE.
- D-Fructose 1-phosphate <=> Glycerone phosphate. D-Fructose 1-phosphate <=> Glycerone phosphate + D-Glyceraldehyde (R02568, EC 4.1.2.13). Catalysed by fructose-bisphosphate aldolase, class II: CYJ49_004915, fbaA.
- alpha-D-Glucose <=> beta-D-Glucose (R01602, EC 5.1.3.3). Catalysed by aldose 1-epimerase: CYJ49_001765.
- D-Glucono-1,5-lactone <=> D-Gluconic acid. D-Glucono-1,5-lactone + H2O <=> D-Gluconic acid (R01519, EC 3.1.1.17). Catalysed by gluconolactonase: CYJ49_002375.
- beta-D-Glucose <=> beta-D-Glucose 6-phosphate. ATP + beta-D-Glucose <=> ADP + beta-D-Glucose 6-phosphate (R01600, EC 2.7.1.2). Catalysed by glucokinase: CYJ49_006785.
- beta-D-Glucose <=> beta-D-Glucose 6-phosphate. Polyphosphate + beta-D-Glucose <=> Polyphosphate + beta-D-Glucose 6-phosphate (R02187, EC 2.7.1.63). Catalysed by polyphosphate glucokinase: CYJ49_000955.
- alpha-D-Glucose <=> alpha-D-Glucose 6-phosphate. ATP + alpha-D-Glucose <=> ADP + alpha-D-Glucose 6-phosphate (R01786, EC 2.7.1.2). Catalysed by glucokinase: CYJ49_006785.
- alpha-D-Glucose <=> alpha-D-Glucose 6-phosphate. Polyphosphate + alpha-D-Glucose <=> Polyphosphate + alpha-D-Glucose 6-phosphate (R02189, EC 2.7.1.63). Catalysed by polyphosphate glucokinase: CYJ49_000955.
- D-Glucose 1-phosphate <=> alpha-D-Glucose 6-phosphate (R00959, EC 5.4.2.2). Catalysed by phosphoglucomutase: pgm (CYJ49_004510).
- Butanal <=> Butanoyl-CoA. Butanal + CoA + NAD+ <=> Butanoyl-CoA + NADH + H+ (R01172, EC 1.2.1.10). Catalysed by acetaldehyde dehydrogenase / alcohol dehydrogenase: adhE.
- D-Glucuronate <=> D-Fructuronate (R01482, EC 5.3.1.12). Catalysed by glucuronate isomerase: uxaC.
- Pyridoxamine <=> Pyridoxal. Pyridoxamine + H2O + Oxygen <=> Pyridoxal + Ammonia + Hydrogen peroxide (R01710, EC 1.4.3.5). Catalysed by pyridoxamine 5'-phosphate oxidase: pdxH (CYJ49_006580).
- Pyridoxine <=> Pyridoxal. Pyridoxine + Oxygen <=> Pyridoxal + Hydrogen peroxide (R01711, EC 1.4.3.5). Catalysed by pyridoxamine 5'-phosphate oxidase: pdxH.
- L-Homoserine <=> O-Phospho-L-homoserine. ATP + L-Homoserine <=> ADP + O-Phospho-L-homoserine (R01771, EC 2.7.1.39). Catalysed by homoserine kinase: thrB (CYJ49_009690).
- (S)-Lactate <=> Pyruvate. (S)-Lactate + NAD+ <=> Pyruvate + NADH + H+ (R00703, EC 1.1.1.27). Catalysed by L-lactate dehydrogenase: CYJ49_001400.
- D-Mannonate <=> D-Fructuronate. D-Mannonate + NAD+ <=> D-Fructuronate + NADH + H+ (R02454, EC 1.1.1.57). Catalysed by fructuronate reductase: CYJ49_004140.
- epsilon-Caprolactone <=> 6-Hydroxyhexanoic acid. epsilon-Caprolactone + H2O <=> 6-Hydroxyhexanoic acid (R03751, EC 3.1.1.17). Catalysed by gluconolactonase: CYJ49_002375.
- N-Succinyl-LL-2,6-diaminoheptanedioate <=> LL-2,6-Diaminoheptanedioate. N-Succinyl-LL-2,6-diaminoheptanedioate + H2O <=> Succinate + LL-2,6-Diaminoheptanedioate (R02734, EC 3.5.1.18). Catalysed by succinyl-diaminopimelate desuccinylase: dapE (CYJ49_002550).
- LL-2,6-Diaminoheptanedioate <=> meso-2,6-Diaminoheptanedioate (R02735, EC 5.1.1.7). Catalysed by diaminopimelate epimerase: dapF (CYJ49_008535).
- meso-2,6-Diaminoheptanedioate <=> L-Lysine. meso-2,6-Diaminoheptanedioate <=> L-Lysine + CO2 (R00451, EC 4.1.1.20). Catalysed by diaminopimelate decarboxylase: lysA (CYJ49_009685).
- D-Allose 6-phosphate <=> D-Allulose 6-phosphate (R09030, EC 5.3.1.6). Catalysed by ribose 5-phosphate isomerase B: CYJ49_002265.
- 2,3,4,5-Tetrahydrodipicolinate <=> (2S,4S)-4-Hydroxy-2,3,4,5-tetrahydrodipicolinate. 2,3,4,5-Tetrahydrodipicolinate + NAD+ + H2O <=> (2S,4S)-4-Hydroxy-2,3,4,5-tetrahydrodipicolinate + NADH + H+ (R04198, EC 1.17.1.8). Catalysed by 4-hydroxy-tetrahydrodipicolinate reductase: dapB (CYJ49_008450).
- 2,3,4,5-Tetrahydrodipicolinate <=> (2S,4S)-4-Hydroxy-2,3,4,5-tetrahydrodipicolinate. 2,3,4,5-Tetrahydrodipicolinate + NADP+ + H2O <=> (2S,4S)-4-Hydroxy-2,3,4,5-tetrahydrodipicolinate + NADPH + H+ (R04199, EC 1.17.1.8). Catalysed by 4-hydroxy-tetrahydrodipicolinate reductase: dapB.
- 2,3,4,5-Tetrahydrodipicolinate <=> N-Succinyl-2-L-amino-6-oxoheptanedioate. Succinyl-CoA + 2,3,4,5-Tetrahydrodipicolinate + H2O <=> CoA + N-Succinyl-2-L-amino-6-oxoheptanedioate (R04365, EC 2.3.1.117). Catalysed by 2,3,4,5-tetrahydropyridine-2,6-dicarboxylate N-succinyltransferase: dapD (CYJ49_002555).
- trans-3-Chloro-2-propene-1-ol <=> trans-3-Chloroallyl aldehyde. trans-3-Chloro-2-propene-1-ol + NAD+ <=> trans-3-Chloroallyl aldehyde + NADH + H+ (R05233, EC 1.1.1.1). Catalysed by acetaldehyde dehydrogenase / alcohol dehydrogenase: adhE.
- cis-3-Chloro-2-propene-1-ol <=> cis-3-Chloroallyl aldehyde. cis-3-Chloro-2-propene-1-ol + NAD+ <=> cis-3-Chloroallyl aldehyde + NADH + H+ (R05234, EC 1.1.1.1). Catalysed by acetaldehyde dehydrogenase / alcohol dehydrogenase: adhE.
- Phenylpropanoate <=> trans-Cinnamate. Phenylpropanoate + NAD+ <=> trans-Cinnamate + NADH + H+ (R02252, EC 1.3.1.31). Catalysed by 2-enoate reductase: CYJ49_007575.
- Phenylpropanoate <=> cis-3-(Carboxy-ethyl)-3,5-cyclo-hexadiene-1,2-diol. Phenylpropanoate + Oxygen + NADH + H+ <=> cis-3-(Carboxy-ethyl)-3,5-cyclo-hexadiene-1,2-diol + NAD+ (R06782, EC 1.14.12.19). Catalysed by 3-phenylpropionate/trans-cinnamate dioxygenase ferredoxin component: CYJ49_000260.
- 1-Hydroxymethylnaphthalene <=> 1-Naphthaldehyde. 1-Hydroxymethylnaphthalene + NAD+ <=> 1-Naphthaldehyde + NADH + H+ (R06917, EC 1.1.1.1). Catalysed by acetaldehyde dehydrogenase / alcohol dehydrogenase: adhE.
- (2-Naphthyl)methanol <=> 2-Naphthaldehyde. (2-Naphthyl)methanol + NAD+ <=> 2-Naphthaldehyde + NADH + H+ (R06927, EC 1.1.1.1). Catalysed by acetaldehyde dehydrogenase / alcohol dehydrogenase: adhE.
- 2-Phenylacetamide <=> Phenylacetic acid. 2-Phenylacetamide + H2O <=> Phenylacetic acid + Ammonia (R02540, EC 3.5.1.4). Catalysed by amidase: CYJ49_004700.
- Benzamide <=> Benzoate. Benzamide + H2O <=> Benzoate + Ammonia (R05590, EC 3.5.1.4). Catalysed by amidase: CYJ49_004700.

Modules complete in this genome
- Pentose phosphate pathway, non-oxidative phase, fructose-6P => ribose-5P (M00007)
- Phosphate acetyltransferase-acetate kinase pathway, acetyl-CoA => acetate (M00579)
